Urea cycle in Staphylococcus aureus M0571
Subsystem of AGORA2 Staphylococcus aureus M0571, a genome-scale metabolic model of Staphylococcus aureus M0571, version 2.01. It holds 6 reactions and 7 genes.

1. N-acetylglutamate synthase, EC 2.3.1.1
   Acetyl-CoA + L-glutamate -> N-acetyl-L-glutamate(2-) + Coenzyme A + proton  (cytosol)
   Genes: 1158536.3.1201_19_1.peg or 1158536.3.1201_19_1.peg
   MetaNetX MNXR30582

2. Acetylornithine deacetylase, reversible, EC 3.5.1.14, 3.5.1.16
   N(2)-acetyl-L-ornithine + Water <-> Acetate + Ornithine  (cytosol)
   Genes: 1158536.3.1203.peg or 1158536.3.1920_8.peg
   MetaNetX MNXR30607

3. ornithine carbamoyltransferase, EC 2.1.3.3
   Carbamoyl phosphate + Ornithine <-> L-citrulline + proton + hydrogenphosphate  (cytosol)
   Genes: 1158536.3.2130_21.peg or 1158536.3.951_21.peg
   MetaNetX MNXR51003

4. N-acetyl-g-glutamyl-phosphate reductase, EC 1.2.1.38
   2-acetamido-5-oxopentanoate + Nicotinamide adenine dinucleotide phosphate + hydrogenphosphate <-> N-acetyl-L-gamma-glutamyl phosphate(3-) + proton + Nicotinamide adenine dinucleotide phosphate - reduced  (cytosol)
   Genes: 1158536.3.1200.peg
   MetaNetX MNXR571

5. Arginase, EC 3.5.3.1
   L-arginine + Water -> Ornithine + Urea  (cytosol)
   Genes: UIK_RS06640
   Rhea 20572; KEGG R00551; MetaNetX MNXR95945

6. Spermidine Synthase, EC 2.5.1.16
   S-Adenosylmethioninamine + Putrescine -> 5-Methylthioadenosine + proton + Spermidine  (cytosol)
   KEGG R01920; MetaNetX MNXR95860